One subsystem of ecHuman-basic (HanhanXioyoge/ECOMAP), a genome-scale metabolic model of Homo sapiens: 5878 reactions and 651 genes (part 26 of 26).
The model file names no subsystems; reactions are grouped by the subsystem or pathway that their identifiers have in BiGG, VMH, KEGG or MetaCyc, so a group may be only a fragment of its pathway.

- ATP [cytosol] + H2O [cytosol] + 2-Linoleoylglycerophosphocholine [cytosol] -> ADP [cytosol] + H+ [cytosol] + Pi [cytosol] + 2-Linoleoylglycerophosphocholine [extracellular]. Transport of 2-Linoleoylglycerophosphocholine (EC 3.6.3.44, 3.6.3.1), encoded by ABCB4 or ATP8B1 or ATP8B2 or ABCA1 or ATP10A.
- 2-Linoleoylglycerophosphocholine [extracellular] -> 2-Linoleoylglycerophosphocholine [cytosol]. Transport of 2-Linoleoylglycerophosphocholine, Vescicular, no gene assigned.
- ATP [cytosol] + H2O [cytosol] + 2-Oleoylglycerophosphocholine [cytosol] -> ADP [cytosol] + H+ [cytosol] + Pi [cytosol] + 2-Oleoylglycerophosphocholine [extracellular]. Transport of 2-Oleoylglycerophosphocholine (EC 3.6.3.44, 3.6.3.1), encoded by ABCB4 or ATP8B1 or ATP8B2 or ABCA1 or ATP10A.
- 2-Oleoylglycerophosphocholine [extracellular] -> 2-Oleoylglycerophosphocholine [cytosol]. Transport of 2-Oleoylglycerophosphocholine, Vescicular, no gene assigned.
- ATP [cytosol] + H2O [cytosol] + 2-Stearoylglycerophosphocholine [cytosol] -> ADP [cytosol] + H+ [cytosol] + Pi [cytosol] + 2-Stearoylglycerophosphocholine [extracellular]. Transport of 2-Stearoylglycerophosphocholine (EC 3.6.3.44, 3.6.3.1), encoded by ABCB4 or ATP8B1 or ATP8B2 or ABCA1 or ATP10A.
- 2-Stearoylglycerophosphocholine [extracellular] -> 2-Stearoylglycerophosphocholine [cytosol]. Transport of 2-Stearoylglycerophosphocholine, Vescicular, no gene assigned.
- ATP [cytosol] + H2O [cytosol] + 1-Arachidonoyl-Glycero-3-Phosphocholine [cytosol] -> ADP [cytosol] + H+ [cytosol] + Pi [cytosol] + 1-Arachidonoyl-Glycero-3-Phosphocholine [extracellular]. Transport of 1-Arachidonoyl-Glycero-3-Phosphocholine (EC 3.6.3.44, 3.6.3.1), encoded by ABCB4 or ATP8B1 or ATP8B2 or ABCA1 or ATP10A.
- 1-Arachidonoyl-Glycero-3-Phosphocholine [extracellular] -> 1-Arachidonoyl-Glycero-3-Phosphocholine [cytosol]. Transport of 1-Arachidonoyl-Glycero-3-Phosphocholine, Vescicular, no gene assigned.
- ATP [cytosol] + H2O [cytosol] + 1-Docosahexaenoylglycerophosphocholine [cytosol] -> ADP [cytosol] + H+ [cytosol] + Pi [cytosol] + 1-Docosahexaenoylglycerophosphocholine [extracellular]. Transport of 1-Docosahexaenoylglycerophosphocholine (EC 3.6.3.44, 3.6.3.1), encoded by ABCB4 or ATP8B1 or ATP8B2 or ABCA1 or ATP10A.
- 1-Docosahexaenoylglycerophosphocholine [extracellular] -> 1-Docosahexaenoylglycerophosphocholine [cytosol]. Transport of 1-Docosahexaenoylglycerophosphocholine, Vescicular, no gene assigned.
- ATP [cytosol] + H2O [cytosol] + 1-Eicosadienoylglycerophosphocholine (Delta 11,14) [cytosol] -> ADP [cytosol] + H+ [cytosol] + Pi [cytosol] + 1-Eicosadienoylglycerophosphocholine (Delta 11,14) [extracellular]. Transport of 1-Eicosadienoylglycerophosphocholine (Delta 11, 14) (EC 3.6.3.44, 3.6.3.1), encoded by ABCB4 or ATP8B1 or ATP8B2 or ABCA1 or ATP10A.
- 1-Eicosadienoylglycerophosphocholine (Delta 11,14) [extracellular] -> 1-Eicosadienoylglycerophosphocholine (Delta 11,14) [cytosol]. Transport of 1-Eicosadienoylglycerophosphocholine (Delta 11, 14), Vescicular, no gene assigned.
- ATP [cytosol] + H2O [cytosol] + 1-Eicosatrienoylglycerophosphocholine (Delta 11, 14, 17) [cytosol] -> ADP [cytosol] + H+ [cytosol] + Pi [cytosol] + 1-Eicosatrienoylglycerophosphocholine (Delta 11, 14, 17) [extracellular]. Transport of 1-Eicosatrienoylglycerophosphocholine (Delta 11, 14, 17) (EC 3.6.3.44, 3.6.3.1), encoded by ABCB4 or ATP8B1 or ATP8B2 or ABCA1 or ATP10A.
- 1-Eicosatrienoylglycerophosphocholine (Delta 11, 14, 17) [extracellular] -> 1-Eicosatrienoylglycerophosphocholine (Delta 11, 14, 17) [cytosol]. Transport of 1-Eicosatrienoylglycerophosphocholine (Delta 11, 14, 17), Vescicular, no gene assigned.
- ATP [cytosol] + H2O [cytosol] + 1-Heptadecanoylglycerophosphocholine [cytosol] -> ADP [cytosol] + H+ [cytosol] + Pi [cytosol] + 1-Heptadecanoylglycerophosphocholine [extracellular]. Transport of 1-Heptadecanoylglycerophosphocholine (EC 3.6.3.44, 3.6.3.1), encoded by ABCB4 or ATP8B1 or ATP8B2 or ABCA1 or ATP10A.
- 1-Heptadecanoylglycerophosphocholine [extracellular] -> 1-Heptadecanoylglycerophosphocholine [cytosol]. Transport of 1-Heptadecanoylglycerophosphocholine, Vescicular, no gene assigned.
- ATP [cytosol] + H2O [cytosol] + 1-Linoleoylglycerophosphocholine (Delta 9,12) [cytosol] -> ADP [cytosol] + H+ [cytosol] + Pi [cytosol] + 1-Linoleoylglycerophosphocholine (Delta 9,12) [extracellular]. Transport of 1-Linoleoylglycerophosphocholine (Delta 9, 12) (EC 3.6.3.44, 3.6.3.1), encoded by ABCB4 or ATP8B1 or ATP8B2 or ABCA1 or ATP10A.
- 1-Linoleoylglycerophosphocholine (Delta 9,12) [extracellular] -> 1-Linoleoylglycerophosphocholine (Delta 9,12) [cytosol]. Transport of 1-Linoleoylglycerophosphocholine (Delta 9, 12), Vescicular (EC 3.6.3.44, 3.6.3.1), no gene assigned.
- ATP [cytosol] + H2O [cytosol] + 1-Myristoylglycerophosphocholine [cytosol] -> ADP [cytosol] + H+ [cytosol] + Pi [cytosol] + 1-Myristoylglycerophosphocholine [extracellular]. Transport of 1-Myristoylglycerophosphocholine (EC 3.6.3.44, 3.6.3.1), encoded by ABCB4 or ATP8B1 or ATP8B2 or ABCA1 or ATP10A.
- 1-Myristoylglycerophosphocholine [extracellular] -> 1-Myristoylglycerophosphocholine [cytosol]. Transport of 1-Myristoylglycerophosphocholine, Vescicular, no gene assigned.
- ATP [cytosol] + H2O [cytosol] + 1-Pentadecanoylglycerophosphocholine, Sn1-Lpc (15:0) [cytosol] -> ADP [cytosol] + H+ [cytosol] + Pi [cytosol] + 1-Pentadecanoylglycerophosphocholine, Sn1-Lpc (15:0) [extracellular]. Transport of 1-Pentadecanoylglycerophosphocholine, Sn1-Lpc (15:0) (EC 3.6.3.44, 3.6.3.1), encoded by ABCB4 or ATP8B1 or ATP8B2 or ABCA1 or ATP10A.
- 1-Pentadecanoylglycerophosphocholine, Sn1-Lpc (15:0) [extracellular] -> 1-Pentadecanoylglycerophosphocholine, Sn1-Lpc (15:0) [cytosol]. Transport of 1-Pentadecanoylglycerophosphocholine, Sn1-Lpc (15:0), Vescicular, no gene assigned.
- ATP [cytosol] + H2O [cytosol] + 1-Octadeca-Trienoylglycerophosphocholine, Sn1-Lpc (18:3, Delta 9, 12, 15) [cytosol] -> ADP [cytosol] + H+ [cytosol] + Pi [cytosol] + 1-Octadeca-Trienoylglycerophosphocholine, Sn1-Lpc (18:3, Delta 9, 12, 15) [extracellular]. Transport of 1-Octadeca-Trienoylglycerophosphocholine, Sn1-Lpc (18:3, Delta 9, 12, 15) (EC 3.6.3.44, 3.6.3.1), encoded by ABCB4 or ATP8B1 or ATP8B2 or ABCA1 or ATP10A.
- 1-Octadeca-Trienoylglycerophosphocholine, Sn1-Lpc (18:3, Delta 9, 12, 15) [extracellular] -> 1-Octadeca-Trienoylglycerophosphocholine, Sn1-Lpc (18:3, Delta 9, 12, 15) [cytosol]. Transport of 1-Octadeca-Trienoylglycerophosphocholine, Sn1-Lpc (18:3, Delta 9, 12, 15), Vescicular, no gene assigned.
- ATP [cytosol] + H2O [cytosol] + 1-Octadeca-Trienoylglycerophosphocholine, Sn1-Lpc (18:3, Delta 6, 9, 12) [cytosol] -> ADP [cytosol] + H+ [cytosol] + Pi [cytosol] + 1-Octadeca-Trienoylglycerophosphocholine, Sn1-Lpc (18:3, Delta 6, 9, 12) [extracellular]. Transport of 1-Octadeca-Trienoylglycerophosphocholine, Sn1-Lpc (18:3, Delta 6, 9, 12) (EC 3.6.3.44, 3.6.3.1), encoded by ABCB4 or ATP8B1 or ATP8B2 or ABCA1 or ATP10A.
- 1-Octadeca-Trienoylglycerophosphocholine, Sn1-Lpc (18:3, Delta 6, 9, 12) [extracellular] -> 1-Octadeca-Trienoylglycerophosphocholine, Sn1-Lpc (18:3, Delta 6, 9, 12) [cytosol]. Transport of 1-Octadeca-Trienoylglycerophosphocholine, Sn1-Lpc (18:3, Delta 6, 9, 12), Vescicular, no gene assigned.
- ATP [cytosol] + H2O [cytosol] + 1-Nonadecanoylglycerophosphocholine, Sn1-Lpc (19:0) [cytosol] -> ADP [cytosol] + H+ [cytosol] + Pi [cytosol] + 1-Nonadecanoylglycerophosphocholine, Sn1-Lpc (19:0) [extracellular]. Transport of 1-NoNADecanoylglycerophosphocholine, Sn1-Lpc (19:0) (EC 3.6.3.44, 3.6.3.1), encoded by ABCB4 or ATP8B1 or ATP8B2 or ABCA1 or ATP10A.
- 1-Nonadecanoylglycerophosphocholine, Sn1-Lpc (19:0) [extracellular] -> 1-Nonadecanoylglycerophosphocholine, Sn1-Lpc (19:0) [cytosol]. Transport of 1-NoNADecanoylglycerophosphocholine, Sn1-Lpc (19:0), Vescicular (EC 3.6.3.44, 3.6.3.1), no gene assigned.
- ATP [cytosol] + H2O [cytosol] + 1-Eicosenoylglycerophosphocholine (Delta 11) ,Sn1-Lpc (20:1) [cytosol] -> ADP [cytosol] + H+ [cytosol] + Pi [cytosol] + 1-Eicosenoylglycerophosphocholine (Delta 11) ,Sn1-Lpc (20:1) [extracellular]. Transport of 1-Eicosenoylglycerophosphocholine (Delta 11) , Sn1-Lpc (20:1) (EC 3.6.3.44, 3.6.3.1), encoded by ABCB4 or ATP8B1 or ATP8B2 or ABCA1 or ATP10A.
- 1-Eicosenoylglycerophosphocholine (Delta 11) ,Sn1-Lpc (20:1) [extracellular] -> 1-Eicosenoylglycerophosphocholine (Delta 11) ,Sn1-Lpc (20:1) [cytosol]. Transport of 1-Eicosenoylglycerophosphocholine (Delta 11) , Sn1-Lpc (20:1), Vescicular (EC 3.6.3.44, 3.6.3.1), no gene assigned.
- ATP [cytosol] + H2O [cytosol] + 1-Dihomo-Linolenoylglycerophosphocholine (20:3, Delta 8, 11, 14), Lysopc A C20:3 [cytosol] -> ADP [cytosol] + H+ [cytosol] + Pi [cytosol] + 1-Dihomo-Linolenoylglycerophosphocholine (20:3, Delta 8, 11, 14), Lysopc A C20:3 [extracellular]. Transport of 1-Dihomo-Linolenoylglycerophosphocholine (20:3, Delta 8, 11, 14), Lysopc A C20:3 (EC 3.6.3.44, 3.6.3.1), encoded by ABCB4 or ATP8B1 or ATP8B2 or ABCA1 or ATP10A.
- 1-Dihomo-Linolenoylglycerophosphocholine (20:3, Delta 8, 11, 14), Lysopc A C20:3 [extracellular] -> 1-Dihomo-Linolenoylglycerophosphocholine (20:3, Delta 8, 11, 14), Lysopc A C20:3 [cytosol]. Transport of 1-Dihomo-Linolenoylglycerophosphocholine (20:3, Delta 8, 11, 14), Lysopc A C20:3, Vescicular (EC 3.6.3.44, 3.6.3.1), no gene assigned.
- ATP [cytosol] + H2O [cytosol] + 1-Eicosatetraenoylglycerophosphocholine (Delta 8, 11, 14, 17), Sn1-Lpc (20:4) [cytosol] -> ADP [cytosol] + H+ [cytosol] + Pi [cytosol] + 1-Eicosatetraenoylglycerophosphocholine (Delta 8, 11, 14, 17), Sn1-Lpc (20:4) [extracellular]. Transport of 1-Eicosatetraenoylglycerophosphocholine (Delta 8, 11, 14, 17), Sn1-Lpc (20:4) (EC 3.6.3.44, 3.6.3.1), encoded by ABCB4 or ATP8B1 or ATP8B2 or ABCA1 or ATP10A.
- 1-Eicosatetraenoylglycerophosphocholine (Delta 8, 11, 14, 17), Sn1-Lpc (20:4) [extracellular] -> 1-Eicosatetraenoylglycerophosphocholine (Delta 8, 11, 14, 17), Sn1-Lpc (20:4) [cytosol]. Transport of 1-Eicosatetraenoylglycerophosphocholine (Delta 8, 11, 14, 17), Sn1-Lpc (20:4), Vescicular (EC 3.6.3.44, 3.6.3.1), no gene assigned.
- ATP [cytosol] + H2O [cytosol] + 1-Eicosapentenoylglycerophosphocholine (Delta 5, 8, 11, 14, 17), Sn1-Lpc (20:5) [cytosol] -> ADP [cytosol] + H+ [cytosol] + Pi [cytosol] + 1-Eicosapentenoylglycerophosphocholine (Delta 5, 8, 11, 14, 17), Sn1-Lpc (20:5) [extracellular]. Transport of 1-Eicosapentenoylglycerophosphocholine (Delta 5, 8, 11, 14, 17), Sn1-Lpc (20:5) (EC 3.6.3.44, 3.6.3.1), encoded by ABCB4 or ATP8B1 or ATP8B2 or ABCA1 or ATP10A.
- 1-Eicosapentenoylglycerophosphocholine (Delta 5, 8, 11, 14, 17), Sn1-Lpc (20:5) [extracellular] -> 1-Eicosapentenoylglycerophosphocholine (Delta 5, 8, 11, 14, 17), Sn1-Lpc (20:5) [cytosol]. Transport of 1-Eicosapentenoylglycerophosphocholine (Delta 5, 8, 11, 14, 17), Sn1-Lpc (20:5), Vescicular (EC 3.6.3.44, 3.6.3.1), no gene assigned.
- ATP [cytosol] + H2O [cytosol] + 1-Docosatetraenoylglycerophosphocholine (Delta 7, 10, 13, 16), Sn1-Lpc (22:4) [cytosol] -> ADP [cytosol] + H+ [cytosol] + Pi [cytosol] + 1-Docosatetraenoylglycerophosphocholine (Delta 7, 10, 13, 16), Sn1-Lpc (22:4) [extracellular]. Transport of 1-Docosatetraenoylglycerophosphocholine (Delta 7, 10, 13, 16), Sn1-Lpc (22:4) (EC 3.6.3.44, 3.6.3.1), encoded by ABCB4 or ATP8B1 or ATP8B2 or ABCA1 or ATP10A.
- 1-Docosatetraenoylglycerophosphocholine (Delta 7, 10, 13, 16), Sn1-Lpc (22:4) [extracellular] -> 1-Docosatetraenoylglycerophosphocholine (Delta 7, 10, 13, 16), Sn1-Lpc (22:4) [cytosol]. Transport of 1-Docosatetraenoylglycerophosphocholine (Delta 7, 10, 13, 16), Sn1-Lpc (22:4), Vescicular (EC 3.6.3.44, 3.6.3.1), no gene assigned.
- ATP [cytosol] + H2O [cytosol] + 1-Docosapentenoylglycerophosphocholine (Delta 7, 10, 13, 16, 19), Sn1-Lpc (22:5)-W3 [cytosol] -> ADP [cytosol] + H+ [cytosol] + Pi [cytosol] + 1-Docosapentenoylglycerophosphocholine (Delta 7, 10, 13, 16, 19), Sn1-Lpc (22:5)-W3 [extracellular]. Transport of 1-Docosapentenoylglycerophosphocholine (Delta 7, 10, 13, 16, 19), Sn1-Lpc (22:5)-W3 (EC 3.6.3.44, 3.6.3.1), encoded by ABCB4 or ATP8B1 or ATP8B2 or ABCA1 or ATP10A.
- 1-Docosapentenoylglycerophosphocholine (Delta 7, 10, 13, 16, 19), Sn1-Lpc (22:5)-W3 [extracellular] -> 1-Docosapentenoylglycerophosphocholine (Delta 7, 10, 13, 16, 19), Sn1-Lpc (22:5)-W3 [cytosol]. Transport of 1-Docosapentenoylglycerophosphocholine (Delta 7, 10, 13, 16, 19), Sn1-Lpc (22:5)-W3, Vescicular (EC 3.6.3.44, 3.6.3.1), no gene assigned.
- ATP [cytosol] + H2O [cytosol] + 1-Docosapentenoylglycerophosphocholine (Delta 4, 7, 10, 13, 16), Sn1-Lpc (22:5)-W6 [cytosol] -> ADP [cytosol] + H+ [cytosol] + Pi [cytosol] + 1-Docosapentenoylglycerophosphocholine (Delta 4, 7, 10, 13, 16), Sn1-Lpc (22:5)-W6 [extracellular]. Transport of 1-Docosapentenoylglycerophosphocholine (Delta 4, 7, 10, 13, 16), Sn1-Lpc (22:5)-W6 (EC 3.6.3.44, 3.6.3.1), encoded by ABCB4 or ATP8B1 or ATP8B2 or ABCA1 or ATP10A.
- 1-Docosapentenoylglycerophosphocholine (Delta 4, 7, 10, 13, 16), Sn1-Lpc (22:5)-W6 [extracellular] -> 1-Docosapentenoylglycerophosphocholine (Delta 4, 7, 10, 13, 16), Sn1-Lpc (22:5)-W6 [cytosol]. Transport of 1-Docosapentenoylglycerophosphocholine (Delta 4, 7, 10, 13, 16), Sn1-Lpc (22:5)-W6, Vescicular (EC 3.6.3.44, 3.6.3.1), no gene assigned.
- ATP [cytosol] + H2O [cytosol] + 1-Lignocericylglycerophosphocholine (24:0), Lysopc A C24 [cytosol] -> ADP [cytosol] + H+ [cytosol] + Pi [cytosol] + 1-Lignocericylglycerophosphocholine (24:0), Lysopc A C24 [extracellular]. Transport of 1-Lignocericylglycerophosphocholine (24:0), Lysopc A C24 (EC 3.6.3.44, 3.6.3.1), encoded by ABCB4 or ATP8B1 or ATP8B2 or ABCA1 or ATP10A.
- 1-Lignocericylglycerophosphocholine (24:0), Lysopc A C24 [extracellular] -> 1-Lignocericylglycerophosphocholine (24:0), Lysopc A C24 [cytosol]. Transport of 1-Lignocericylglycerophosphocholine (24:0), Lysopc A C24, Vescicular (EC 3.6.3.44, 3.6.3.1), no gene assigned.
- ATP [cytosol] + H2O [cytosol] + 1-Oleoylglycerophosphocholine (Delta 9) [cytosol] -> ADP [cytosol] + H+ [cytosol] + Pi [cytosol] + 1-Oleoylglycerophosphocholine (Delta 9) [extracellular]. Transport of 1-Oleoylglycerophosphocholine (Delta 9) (EC 3.6.3.44, 3.6.3.1), encoded by ABCB4 or ATP8B1 or ATP8B2 or ABCA1 or ATP10A.
- 1-Oleoylglycerophosphocholine (Delta 9) [extracellular] -> 1-Oleoylglycerophosphocholine (Delta 9) [cytosol]. Transport of 1-Oleoylglycerophosphocholine (Delta 9), Vescicular (EC 3.6.3.44, 3.6.3.1), no gene assigned.
- ATP [cytosol] + H2O [cytosol] + 1-Palmitoleoylglycerophosphocholine (Delta 9) [cytosol] -> ADP [cytosol] + H+ [cytosol] + Pi [cytosol] + 1-Palmitoleoylglycerophosphocholine (Delta 9) [extracellular]. Transport of 1-Palmitoleoylglycerophosphocholine (Delta 9) (EC 3.6.3.44, 3.6.3.1), encoded by ABCB4 or ATP8B1 or ATP8B2 or ABCA1 or ATP10A.
- 1-Palmitoleoylglycerophosphocholine (Delta 9) [extracellular] -> 1-Palmitoleoylglycerophosphocholine (Delta 9) [cytosol]. Transport of 1-Palmitoleoylglycerophosphocholine (Delta 9), Vescicular (EC 3.6.3.44, 3.6.3.1), no gene assigned.
- ATP [cytosol] + H2O [cytosol] + 1-Stearoylglycerophosphocholine [cytosol] -> ADP [cytosol] + H+ [cytosol] + Pi [cytosol] + 1-Stearoylglycerophosphocholine [extracellular]. Transport of 1-Stearoylglycerophosphocholine (EC 3.6.3.44, 3.6.3.1), encoded by ABCB4 or ATP8B1 or ATP8B2 or ABCA1 or ATP10A.
- 1-Stearoylglycerophosphocholine [extracellular] -> 1-Stearoylglycerophosphocholine [cytosol]. Transport of 1-Stearoylglycerophosphocholine, Vescicular (EC 3.6.3.44, 3.6.3.1), no gene assigned.
- ATP [cytosol] + H2O [cytosol] + 1-Didecanoylglycerophosphoethanolamine (C12:0 Pe) [cytosol] -> ADP [cytosol] + H+ [cytosol] + Pi [cytosol] + 1-Didecanoylglycerophosphoethanolamine (C12:0 Pe) [extracellular]. Transport of 1-Didecanoylglycerophosphoethanolamine (C12:0 Pe) (EC 3.6.3.1), encoded by ATP11A or ATP11C.
- 1-Didecanoylglycerophosphoethanolamine (C12:0 Pe) [extracellular] -> 1-Didecanoylglycerophosphoethanolamine (C12:0 Pe) [cytosol]. Transport of 1-Didecanoylglycerophosphoethanolamine (C12:0 Pe), Vescicular (EC 3.6.3.44, 3.6.3.1), no gene assigned.
- ATP [cytosol] + H2O [cytosol] + 1-Tridecanoylglycerophosphoethanolamine (C13:0 Pe) [cytosol] -> ADP [cytosol] + H+ [cytosol] + Pi [cytosol] + 1-Tridecanoylglycerophosphoethanolamine (C13:0 Pe) [extracellular]. Transport of 1-Tridecanoylglycerophosphoethanolamine (C13:0 Pe) (EC 3.6.3.1), encoded by ATP11A or ATP11C.
- 1-Tridecanoylglycerophosphoethanolamine (C13:0 Pe) [extracellular] -> 1-Tridecanoylglycerophosphoethanolamine (C13:0 Pe) [cytosol]. Transport of 1-Tridecanoylglycerophosphoethanolamine (C13:0 Pe), Vescicular (EC 3.6.3.44, 3.6.3.1), no gene assigned.
- ATP [cytosol] + H2O [cytosol] + 1-Myristoylglycerophosphoethanolamine (C14:0 Pe) [cytosol] -> ADP [cytosol] + H+ [cytosol] + Pi [cytosol] + 1-Myristoylglycerophosphoethanolamine (C14:0 Pe) [extracellular]. Transport of 1-Myristoylglycerophosphoethanolamine (C14:0 Pe) (EC 3.6.3.1), encoded by ATP11A or ATP11C.
- 1-Myristoylglycerophosphoethanolamine (C14:0 Pe) [extracellular] -> 1-Myristoylglycerophosphoethanolamine (C14:0 Pe) [cytosol]. Transport of 1-Myristoylglycerophosphoethanolamine (C14:0 Pe), Vescicular (EC 3.6.3.44, 3.6.3.1), no gene assigned.
- ATP [cytosol] + H2O [cytosol] + 1-Pentadecanoylglycerophosphoethanolamine (C15:0 Pe) [cytosol] -> ADP [cytosol] + H+ [cytosol] + Pi [cytosol] + 1-Pentadecanoylglycerophosphoethanolamine (C15:0 Pe) [extracellular]. Transport of 1-Pentadecanoylglycerophosphoethanolamine (C15:0 Pe) (EC 3.6.3.1), encoded by ATP11A or ATP11C.
- 1-Pentadecanoylglycerophosphoethanolamine (C15:0 Pe) [extracellular] -> 1-Pentadecanoylglycerophosphoethanolamine (C15:0 Pe) [cytosol]. Transport of 1-Pentadecanoylglycerophosphoethanolamine (C15:0 Pe), Vescicular (EC 3.6.3.44, 3.6.3.1), no gene assigned.
- ATP [cytosol] + H2O [cytosol] + 1-Hexadecenoylglycerophosphoethanolamine (C16:1 Pe, Delta 9) [cytosol] -> ADP [cytosol] + H+ [cytosol] + Pi [cytosol] + 1-Hexadecenoylglycerophosphoethanolamine (C16:1 Pe, Delta 9) [extracellular]. Transport of 1-Hexadecenoylglycerophosphoethanolamine (C16:1 Pe, Delta 9) (EC 3.6.3.1), encoded by ATP11A or ATP11C.
- 1-Hexadecenoylglycerophosphoethanolamine (C16:1 Pe, Delta 9) [extracellular] -> 1-Hexadecenoylglycerophosphoethanolamine (C16:1 Pe, Delta 9) [cytosol]. Transport of 1-Hexadecenoylglycerophosphoethanolamine (C16:1 Pe, Delta 9), Vescicular (EC 3.6.3.44, 3.6.3.1), no gene assigned.
- ATP [cytosol] + H2O [cytosol] + 1-Heptadecanoylglycerophosphoethanolamine (C17:0 Pe) [cytosol] -> ADP [cytosol] + H+ [cytosol] + Pi [cytosol] + 1-Heptadecanoylglycerophosphoethanolamine (C17:0 Pe) [extracellular]. Transport of 1-Heptadecanoylglycerophosphoethanolamine (C17:0 Pe) (EC 3.6.3.1), encoded by ATP11A or ATP11C.
- 1-Heptadecanoylglycerophosphoethanolamine (C17:0 Pe) [extracellular] -> 1-Heptadecanoylglycerophosphoethanolamine (C17:0 Pe) [cytosol]. Transport of 1-Heptadecanoylglycerophosphoethanolamine (C17:0 Pe), Vescicular (EC 3.6.3.44, 3.6.3.1), no gene assigned.
- ATP [cytosol] + H2O [cytosol] + 1-Eicosatrienoylglycerophosphoethanolamine (Delta 11, 14, 17), Lpe (20:3) [cytosol] -> ADP [cytosol] + H+ [cytosol] + Pi [cytosol] + 1-Eicosatrienoylglycerophosphoethanolamine (Delta 11, 14, 17), Lpe (20:3) [extracellular]. 1-Eicosatrienoylglycerophosphoethanolamine (Delta 11, 14, 17), Lpe (20:3) (EC 3.6.3.1), encoded by ATP11A or ATP11C.
- 1-Eicosatrienoylglycerophosphoethanolamine (Delta 11, 14, 17), Lpe (20:3) [extracellular] -> 1-Eicosatrienoylglycerophosphoethanolamine (Delta 11, 14, 17), Lpe (20:3) [cytosol]. 1-Eicosatrienoylglycerophosphoethanolamine (Delta 11, 14, 17), Lpe (20:3), Vescicular (EC 3.6.3.44, 3.6.3.1), no gene assigned.
- ATP [cytosol] + H2O [cytosol] + 1-Docosahexenoylglyceroethanolamine (Delta 4, 7, 10, 13, 16, 19), Lpe (22:6) [cytosol] -> ADP [cytosol] + H+ [cytosol] + Pi [cytosol] + 1-Docosahexenoylglyceroethanolamine (Delta 4, 7, 10, 13, 16, 19), Lpe (22:6) [extracellular]. Transport of 1-Docosahexenoylglyceroethanolamine (Delta 4, 7, 10, 13, 16, 19), Lpe (22:6) (EC 3.6.3.1), encoded by ATP11A or ATP11C.
- 1-Docosahexenoylglyceroethanolamine (Delta 4, 7, 10, 13, 16, 19), Lpe (22:6) [extracellular] -> 1-Docosahexenoylglyceroethanolamine (Delta 4, 7, 10, 13, 16, 19), Lpe (22:6) [cytosol]. Transport of 1-Docosahexenoylglyceroethanolamine (Delta 4, 7, 10, 13, 16, 19), Lpe (22:6), Vescicular (EC 3.6.3.44, 3.6.3.1), no gene assigned.
- ATP [cytosol] + H2O [cytosol] + 2-Linoleoylglycerophosphoethanolamine [cytosol] -> ADP [cytosol] + H+ [cytosol] + Pi [cytosol] + 2-Linoleoylglycerophosphoethanolamine [extracellular]. Transport of 2-Linoleoylglycerophosphoethanolamine (EC 3.6.3.1), encoded by ATP11A or ATP11C.
- 2-Linoleoylglycerophosphoethanolamine [extracellular] -> 2-Linoleoylglycerophosphoethanolamine [cytosol]. Transport of 2-Linoleoylglycerophosphoethanolamine, Vescicular (EC 3.6.3.44, 3.6.3.1), no gene assigned.
- ATP [cytosol] + H2O [cytosol] + 1-Arachidonoyl-Sn-Glycero-3-Phosphoethanolamine [cytosol] -> ADP [cytosol] + H+ [cytosol] + Pi [cytosol] + 1-Arachidonoyl-Sn-Glycero-3-Phosphoethanolamine [extracellular]. Transport of 1-Arachidonoyl-Sn-Glycero-3-Phosphoethanolamine (EC 3.6.3.1), encoded by ATP11A or ATP11C.
- 1-Arachidonoyl-Sn-Glycero-3-Phosphoethanolamine [extracellular] -> 1-Arachidonoyl-Sn-Glycero-3-Phosphoethanolamine [cytosol]. Transport of 1-Arachidonoyl-Sn-Glycero-3-Phosphoethanolamine, Vescicular (EC 3.6.3.44, 3.6.3.1), no gene assigned.
- ATP [cytosol] + H2O [cytosol] + 1-Dihomo-Linolenoylglycerophosphoethanolamine (20:3, Delta 8, 11, 14) [cytosol] -> ADP [cytosol] + H+ [cytosol] + Pi [cytosol] + 1-Dihomo-Linolenoylglycerophosphoethanolamine (20:3, Delta 8, 11, 14) [extracellular]. Transport of 1-Dihomo-Linolenoylglycerophosphoethanolamine (20:3, Delta 8, 11, 14) (EC 3.6.3.1), encoded by ATP11A or ATP11C.
- 1-Dihomo-Linolenoylglycerophosphoethanolamine (20:3, Delta 8, 11, 14) [extracellular] -> 1-Dihomo-Linolenoylglycerophosphoethanolamine (20:3, Delta 8, 11, 14) [cytosol]. Transport of 1-Dihomo-Linolenoylglycerophosphoethanolamine (20:3, Delta 8, 11, 14), Vescicular (EC 3.6.3.44, 3.6.3.1), no gene assigned.
- ATP [cytosol] + H2O [cytosol] + 1-Linoleoylglycerophosphoethanolamine (Delta 9,12) [cytosol] -> ADP [cytosol] + H+ [cytosol] + Pi [cytosol] + 1-Linoleoylglycerophosphoethanolamine (Delta 9,12) [extracellular]. Transport of 1-Linoleoylglycerophosphoethanolamine (Delta 9, 12) (EC 3.6.3.1), encoded by ATP11A or ATP11C.
- 1-Linoleoylglycerophosphoethanolamine (Delta 9,12) [extracellular] -> 1-Linoleoylglycerophosphoethanolamine (Delta 9,12) [cytosol]. Transport of 1-Linoleoylglycerophosphoethanolamine (Delta 9, 12), Vescicular (EC 3.6.3.44, 3.6.3.1), no gene assigned.
- ATP [cytosol] + H2O [cytosol] + 1-Palmitoylglycerophosphoethanolamine [cytosol] -> ADP [cytosol] + H+ [cytosol] + Pi [cytosol] + 1-Palmitoylglycerophosphoethanolamine [extracellular]. Transport of 1-Palmitoylglycerophosphoethanolamine (EC 3.6.3.1), encoded by ATP11A or ATP11C.
- 1-Palmitoylglycerophosphoethanolamine [extracellular] -> 1-Palmitoylglycerophosphoethanolamine [cytosol]. Transport of 1-Palmitoylglycerophosphoethanolamine, Vescicular (EC 3.6.3.1), no gene assigned.
- ATP [cytosol] + H2O [cytosol] + 1-Oleoylglycerophosphoethanolamine (Delta 9) [cytosol] -> ADP [cytosol] + H+ [cytosol] + Pi [cytosol] + 1-Oleoylglycerophosphoethanolamine (Delta 9) [extracellular]. Transport of 1-Oleoylglycerophosphoethanolamine (Delta 9) (EC 3.6.3.1), encoded by ATP11A or ATP11C.
- 1-Oleoylglycerophosphoethanolamine (Delta 9) [extracellular] -> 1-Oleoylglycerophosphoethanolamine (Delta 9) [cytosol]. Transport of 1-Oleoylglycerophosphoethanolamine (Delta 9), Vescicular (EC 3.6.3.1), no gene assigned.
- ATP [cytosol] + H2O [cytosol] + 1-Palmitoylglycerophosphocholine [cytosol] -> ADP [cytosol] + H+ [cytosol] + Pi [cytosol] + 1-Palmitoylglycerophosphocholine [extracellular]. Transport of 1-Palmitoylglycerophosphocholine (EC 3.6.3.44, 3.6.3.1), encoded by ABCB4 or ATP8B1 or ATP8B2 or ABCA1 or ATP10A.
- 1-Palmitoylglycerophosphocholine [extracellular] -> 1-Palmitoylglycerophosphocholine [cytosol]. Transport of 1-Palmitoylglycerophosphocholine, Vescicular (EC 3.6.3.44, 3.6.3.1), no gene assigned.
- ATP [cytosol] + H2O [cytosol] + 1-Stearoylglycerophosphoethanolamine [cytosol] -> ADP [cytosol] + H+ [cytosol] + Pi [cytosol] + 1-Stearoylglycerophosphoethanolamine [extracellular]. Transport of 1-Stearoylglycerophosphoethanolamine (EC 3.6.3.1), encoded by ATP11A or ATP11C.
- 1-Stearoylglycerophosphoethanolamine [extracellular] -> 1-Stearoylglycerophosphoethanolamine [cytosol]. Transport of 1-Stearoylglycerophosphoethanolamine, Vescicular (EC 3.6.3.1), no gene assigned.
- methylamine [cytosol] <-> methylamine [extracellular]. Facilitated Diffusion via Aquaporin into Extracellular Space (EC 3.6.3.44), encoded by AQP8.
- H+ [cytosol] + methylamine [extracellular] -> H+ [extracellular] + methylamine [cytosol]. Transport via Proton Antiport (Ammonium Transporter Rh Type C Or Type B) into Extracellular Space, encoded by RHBG or RHCG.
- H+ [extracellular] + methylamine [cytosol] -> H+ [cytosol] + methylamine [extracellular]. Transport via Proton Antiport (Ammonium Transporter Rh Type C Or Type B) into Extracellular Space (reversible), encoded by RHBG or RHCG.
- 2-hydroxyphenylacetate [cytosol] + H+ [cytosol] -> 2-hydroxyphenylacetate [extracellular] + H+ [extracellular]. 2-Hydroxyphenylacetate Proton Symport, Cytosol (EC 3.6.3.44), encoded by SLC16A1.
- 2-hydroxyphenylacetate [extracellular] + H+ [extracellular] -> 2-hydroxyphenylacetate [cytosol] + H+ [cytosol]. 2-Hydroxyphenylacetate Proton Symport, Cytosol (reversible) (EC 3.6.3.44), encoded by SLC16A1.
- N-methylsalsolinol [cytosol] <-> N-methylsalsolinol [extracellular]. Facilitated Diffusion Through Uniport Oct2 into Extracellular Space, encoded by SLC22A2.
- H+ [extracellular] + N-methylsalsolinol [extracellular] -> H+ [cytosol] + N-methylsalsolinol [cytosol]. Transport by Pmat Transporter into Extracellular Space (reversible) (EC 3.6.3.44), encoded by SLC29A4.
- H+ [cytosol] + N-methylsalsolinol [cytosol] -> H+ [extracellular] + N-methylsalsolinol [extracellular]. Transport by Pmat Transporter into Extracellular Space (EC 3.6.3.44), encoded by SLC29A4.
- H+ [cytosol] + tyramine [cytosol] -> H+ [extracellular] + tyramine [extracellular]. Tyraminium Proton Symport, Cytosol (EC 3.6.3.44), encoded by SLC29A4.
- H+ [extracellular] + tyramine [extracellular] -> H+ [cytosol] + tyramine [cytosol]. Tyraminium Proton Symport, Cytosol (reversible) (EC 3.6.3.44), encoded by SLC29A4.
- tyramine [cytosol] <-> tyramine [extracellular]. Tyraminium Transport, Cytosol (EC 3.6.3.44), encoded by SLC22A2 or SLC22A3 or SLC22A1.
- H+ [cytosol] + tryptamine [cytosol] -> H+ [extracellular] + tryptamine [extracellular]. Tryptaminium Transport, Cytosol, encoded by SLC29A4.
- H+ [extracellular] + tryptamine [extracellular] -> H+ [cytosol] + tryptamine [cytosol]. Tryptaminium Transport, Cytosol (reversible), encoded by SLC29A4.
- calcitriol [extracellular] -> calcitriol [cytosol]. Transport As Vitamin D, encoded by NPC1L1 or SCARB1 or CD36.
- calcitriol [cytosol] -> calcitriol [extracellular]. Assumed Passive Diffusion into Extracellular Space, no gene assigned.
- 3-iodo-L-tyrosine [cytosol] + Na+ [extracellular] -> 3-iodo-L-tyrosine [extracellular] + Na+ [cytosol]. Transport of 3-Iodo-L-Tyrosine, no gene assigned.
- 3-iodo-L-tyrosine [extracellular] + Na+ [cytosol] -> 3-iodo-L-tyrosine [cytosol] + Na+ [extracellular]. Transport of 3-Iodo-L-Tyrosine (reversible), no gene assigned.
- 3,5-diiodo-L-tyrosine [cytosol] + Na+ [extracellular] -> 3,5-diiodo-L-tyrosine [extracellular] + Na+ [cytosol]. Transport of 3, 5-Diiodo-L-Tyrosine, no gene assigned.
- 3,5-diiodo-L-tyrosine [extracellular] + Na+ [cytosol] -> 3,5-diiodo-L-tyrosine [cytosol] + Na+ [extracellular]. Transport of 3, 5-Diiodo-L-Tyrosine (reversible), no gene assigned.
- ATP [cytosol] + H2O [cytosol] + acetaminophen/paracetamol [cytosol] -> ADP [cytosol] + H+ [cytosol] + Pi [cytosol] + acetaminophen/paracetamol [extracellular]. efflux of acetaminophen by P-gp from the enterocytes into lumen (EC 3.6.3.44), encoded by ABCB1.
- acetaminophen/paracetamol [extracellular] <-> acetaminophen/paracetamol [cytosol]. uptake of acetaminophen by enterocytes, no gene assigned.
- acetaminophen/paracetamol [cytosol] <-> acetaminophen/paracetamol [endoplasmic reticulum]. ACMPitr, no gene assigned.
- ATP [cytosol] + H2O [cytosol] + acetaminophen/paracetamol [extracellular] -> ADP [cytosol] + H+ [cytosol] + Pi [cytosol] + acetaminophen/paracetamol [cytosol]. uptake of acetaminophen by the hepatocytes, encoded by ABCC3.
- acetaminophen-glutathione-conjugate [extracellular] <-> acetaminophen-glutathione-conjugate [cytosol]. uptake of acetaminophen-glutathione-conjugate into the enterocytes, no gene assigned.
- ATP [cytosol] + H2O [cytosol] + acetaminophen-glutathione-conjugate [cytosol] -> ADP [cytosol] + H+ [cytosol] + Pi [cytosol] + acetaminophen-glutathione-conjugate [extracellular]. efflux of acetaminophen-glutathione-conjugate from enterocytes into portal blood, encoded by ABCC3.
- ATP [cytosol] + H2O [cytosol] + acetaminophen-glutathione-conjugate [extracellular] -> ADP [cytosol] + H+ [cytosol] + Pi [cytosol] + acetaminophen-glutathione-conjugate [cytosol]. uptake of acetaminophen-glutathione-conjugate by the hepatocytes, encoded by ABCC3.
- acetaminophen-glutathione-conjugate [cytosol] <-> acetaminophen-glutathione-conjugate [endoplasmic reticulum]. ACMPGLUTitr, no gene assigned.
- cyclosporine [extracellular] <-> cyclosporine [cytosol]. uptake of cyclosporine by the enterocytes, no gene assigned.
- ATP [cytosol] + H2O [cytosol] + cyclosporine [cytosol] -> ADP [cytosol] + H+ [cytosol] + Pi [cytosol] + cyclosporine [extracellular]. efflux of cyclosporine by P-gp from the enterocytes into lumen (EC 3.6.3.44), encoded by ABCB1.
- cyclosporine [cytosol] <-> cyclosporine [endoplasmic reticulum]. CSAitr, no gene assigned.
- ATP [cytosol] + H2O [cytosol] + Gliclazide [cytosol] -> ADP [cytosol] + H+ [cytosol] + Pi [cytosol] + Gliclazide [extracellular]. excretion of gliclazide into bile, no gene assigned.
- Gliclazide [extracellular] <-> Gliclazide [cytosol]. uptake of gliclazide into enterocytes, no gene assigned.
- Gliclazide [cytosol] <-> Gliclazide [endoplasmic reticulum]. GLZitr, no gene assigned.
- ATP [cytosol] + H2O [cytosol] + Losartan [cytosol] -> ADP [cytosol] + H+ [cytosol] + Pi [cytosol] + Losartan [extracellular]. efflux of losartan by P-gp from the enterocytes into lumen (EC 3.6.3.44), encoded by ABCB1.
- Losartan [extracellular] <-> Losartan [cytosol]. uptake of losartan via diffusion into enterocytes, no gene assigned.
- chloride [extracellular] + Losartan [cytosol] -> chloride [cytosol] + Losartan [extracellular]. uptake of losartan via antiport into enterocytes (reversible), no gene assigned.
- Losartan [cytosol] <-> Losartan [endoplasmic reticulum]. LSTNitr, no gene assigned.
- ATP [cytosol] + H2O [cytosol] + lovastatin lactone form [cytosol] -> ADP [cytosol] + H+ [cytosol] + Pi [cytosol] + lovastatin lactone form [extracellular]. efflux of lovastatin lactone by P-gp from the enterocytes into lumen (EC 3.6.3.44), encoded by ABCB1.
- lovastatin lactone form [extracellular] <-> lovastatin lactone form [cytosol]. uptake of lovastatin by enterocytes, no gene assigned.
- lovastatin lactone form [cytosol] <-> lovastatin lactone form [endoplasmic reticulum]. LVSTitr, no gene assigned.
- Midazolam [extracellular] <-> Midazolam [cytosol]. uptake of midazolam by enterocytes, no gene assigned.
- ATP [cytosol] + H2O [cytosol] + Midazolam [cytosol] -> ADP [cytosol] + H+ [cytosol] + Pi [cytosol] + Midazolam [extracellular]. efflux of midazolam by P-gp from the enterocytes into lumen (EC 3.6.3.44), encoded by ABCB1.
- Midazolam [cytosol] <-> Midazolam [endoplasmic reticulum]. MDZitr, no gene assigned.
- ATP [cytosol] + H2O [cytosol] + acetaminophen-mercapturate-conjugate/N-acetyl-cysteine-acetaminophen [cytosol] -> ADP [cytosol] + H+ [cytosol] + Pi [cytosol] + acetaminophen-mercapturate-conjugate/N-acetyl-cysteine-acetaminophen [extracellular]. efflux of acetaminophen-mercapturate-conjugate from enterocytes into portal blood, encoded by ABCC3.
- ATP [cytosol] + H2O [cytosol] + acetaminophen-mercapturate-conjugate/N-acetyl-cysteine-acetaminophen [extracellular] -> ADP [cytosol] + H+ [cytosol] + Pi [cytosol] + acetaminophen-mercapturate-conjugate/N-acetyl-cysteine-acetaminophen [cytosol]. uptake of acetaminophen-mercapturate-conjugate by the hepatocytes, encoded by ABCC3.
- oxypurinol [extracellular] <-> oxypurinol [cytosol]. uptake of oxypurinol by hepatocytes, encoded by SLC22A7.
- H+ [cytosol] + oxypurinol [cytosol] -> H+ [extracellular] + oxypurinol [extracellular]. release of oxypurinol into portal blood, no gene assigned.
- H+ [extracellular] + oxypurinol [extracellular] -> H+ [cytosol] + oxypurinol [cytosol]. release of oxypurinol into portal blood (reversible), no gene assigned.
- Tacrolimus [extracellular] <-> Tacrolimus [cytosol]. uptake of tacrolimus by enterocytes, no gene assigned.
- ATP [cytosol] + H2O [cytosol] + Tacrolimus [cytosol] -> ADP [cytosol] + H+ [cytosol] + Pi [cytosol] + Tacrolimus [extracellular]. efflux of tacrolimus into intestinal lumen by P-gp, encoded by ABCB1.
- Tacrolimus [cytosol] <-> Tacrolimus [endoplasmic reticulum]. TACRitr, no gene assigned.
- chloride [extracellular] + Torasemide-M3 [cytosol] -> chloride [cytosol] + Torasemide-M3 [extracellular]. efflux of Torasemide-M3 into hepatic vein, no gene assigned.
- chloride [extracellular] + Torasemide-M5 [cytosol] -> chloride [cytosol] + Torasemide-M5 [extracellular]. efflux of Torasemide-M5 into hepatic vein, no gene assigned.
- Torasemide-M3 [cytosol] <-> Torasemide-M3 [endoplasmic reticulum]. TMDM3itr, no gene assigned.
- Torasemide-M5 [cytosol] <-> Torasemide-M5 [endoplasmic reticulum]. TMDM5itr, no gene assigned.
- CoA [peroxisome] + FMN [cytosol] -> CoA [cytosol] + FMN [peroxisome]. MAR20118, encoded by SLC25A17.
- CoA [cytosol] + FMN [peroxisome] -> CoA [peroxisome] + FMN [cytosol]. MAR20118 (reversible), encoded by SLC25A17.
- FAD [peroxisome] + FMN [cytosol] -> FAD [cytosol] + FMN [peroxisome]. MAR20119, encoded by SLC25A17.
- FAD [cytosol] + FMN [peroxisome] -> FAD [peroxisome] + FMN [cytosol]. MAR20119 (reversible), encoded by SLC25A17.
- FMN [cytosol] + NAD+ [peroxisome] -> FMN [peroxisome] + NAD+ [cytosol]. MAR20120, encoded by SLC25A17.
- FMN [peroxisome] + NAD+ [cytosol] -> FMN [cytosol] + NAD+ [peroxisome]. MAR20120 (reversible), encoded by SLC25A17.
- AMP [peroxisome] + FMN [cytosol] -> AMP [cytosol] + FMN [peroxisome]. MAR20121, encoded by SLC25A17.
- AMP [cytosol] + FMN [peroxisome] -> AMP [peroxisome] + FMN [cytosol]. MAR20121 (reversible), encoded by SLC25A17.
- ADP [peroxisome] + FMN [cytosol] -> ADP [cytosol] + FMN [peroxisome]. MAR20122, encoded by SLC25A17.
- ADP [cytosol] + FMN [peroxisome] -> ADP [peroxisome] + FMN [cytosol]. MAR20122 (reversible), encoded by SLC25A17.
- FMN [cytosol] + ubiquinol [mitochondria] -> ubiquinone [mitochondria] + FMNH2 [cytosol]. MAR20167 (reversible), encoded by DHODH.
- ubiquinone [mitochondria] + FMNH2 [cytosol] -> FMN [cytosol] + ubiquinol [mitochondria]. MAR20167, encoded by DHODH.

Subsystem: Transport